TRANSPORT, NUCLEAR in an organism or community that the file does not name
Subsystem of Reduced_model_CF_ZeLa_P2_Bio147 (LewisLabUCSD/iCHO3K), a genome-scale metabolic model of an organism or community that the file does not name. It holds 28 reactions and 2 genes.

- atp c10h12n5o13p3 [cytosol] <=> atp c10h12n5o13p3 [nucleus]. ATP diffusion in nucleus, no gene assigned.
- cmp-n-acetylneuraminate [nucleus] => cmp-n-acetylneuraminate [cytosol]. CMP-Sia nuclear export, no gene assigned.
- ctp c9h12n3o14p3 [cytosol] <=> ctp c9h12n3o14p3 [nucleus]. CTP diffusion in nucleus, no gene assigned.
- datp c10h12n5o12p3 [cytosol] <=> datp c10h12n5o12p3 [nucleus]. dATP diffusion in nucleus, no gene assigned.
- dctp c9h12n3o13p3 [cytosol] <=> dctp c9h12n3o13p3 [nucleus]. dCTP diffusion in nucleus, no gene assigned.
- dgtp c10h12n5o13p3 [cytosol] <=> dgtp c10h12n5o13p3 [nucleus]. dGTP diffusion in nucleus, no gene assigned.
- dtdp c10h13n2o11p2 [cytosol] <=> dtdp c10h13n2o11p2 [nucleus]. dTDP nuclear transport, no gene assigned.
- formate [cytosol] <=> formate [nucleus]. Formate transport, nuclear, no gene assigned.
- gtp c10h12n5o14p3 [cytosol] <=> gtp c10h12n5o14p3 [nucleus]. GTP diffusion in nucleus, no gene assigned.
- h2o [nucleus] <=> h2o [cytosol]. H2O transport, nuclear, no gene assigned.
- H+ + o2 + NADPH + 5,8,11,14,17-eicosapentenoic acid => h2o + NADP+ + 18r-hepe in the cytosol. Prostaglandin-Endoperoxide Synthase, encoded by Ptgs2 or Ptgs1.
- myo-inositol 1,3,4,5,6-pentakisphosphate(10-) [cytosol] <=> myo-inositol 1,3,4,5,6-pentakisphosphate(10-) [nucleus]. inositol 1,3,4,5,6-pentakisphosphate nuclear transport (diffusion), no gene assigned.
- Phytic acid [cytosol] <=> Phytic acid [nucleus]. inositol hexakisphosphate nuclear transport (diffusion), no gene assigned.
- NAD+ [nucleus] <=> NAD+ [cytosol]. NAD transport, nuclear through pores, no gene assigned.
- nmn c11h14n2o8p [cytosol] <=> nmn c11h14n2o8p [nucleus]. NMN transport, nuclear through pore, no gene assigned.
- phosphate [nucleus] <=> phosphate [cytosol]. phosphate transport, nuclear, no gene assigned.
- inorganic triphosphate [cytosol] <=> triphosphate(4-) [nucleus]. Inorganic triphosphate transport through nuclear pore, no gene assigned.
- sulfate [nucleus] <=> sulfate [cytosol]. SameRxns099, no gene assigned.
- h2o + amp c10h12n5o7p => phosphate + adenosine in the nucleus. SameRxns107, no gene assigned.
- NADPH [cytosol] => nadph(-4) [nucleus]. SameRxns163, no gene assigned.
- nadp(-3) [nucleus] => NADP+ [cytosol]. SameRxns164, no gene assigned.
- ump c9h11n2o9p [cytosol] <=> ump c9h11n2o9p [nucleus]. UMP nuclear transport, no gene assigned.
- Uridine 5'-triphosphate [cytosol] <=> Uridine 5'-triphosphate [nucleus]. UTP diffusion in nucleus, no gene assigned.
- diphosphate [cytosol] <=> diphosphate [nucleus]. Transport reaction, no gene assigned.
- 3'-phosphoadenosine 5'-phosphosulfate; (2r,3s,4r,5r)-5-(6-amino-9h-purin-9-yl)-4-hydroxy-2-({[(sulfonatooxy)phosphinato]oxy}methyl)oxolan-3-yl phosphate [lysosome] <=> 3'-phosphoadenosine 5'-phosphosulfate; (2r,3s,4r,5r)-5-(6-amino-9h-purin-9-yl)-4-hydroxy-2-({[(sulfonatooxy)phosphinato]oxy}methyl)oxolan-3-yl phosphate [nucleus]. Transport of PAPS, nuclear, no gene assigned.
- DNA [cytosol] <=> DNA [nucleus]. HMR_8639, no gene assigned.
- tetrahydrobiopterin [nucleus] <=> tetrahydrobiopterin [cytosol]. HMR_9673, no gene assigned.
- n-acetylneuraminosyl-d-galactosyl-n-acetyl-d-galactosaminyl-(n-acetylneuraminosyl)-d-galactosyl-d-glucosylceramide dianion [cytosol] => n-acetylneuraminosyl-d-galactosyl-n-acetyl-d-galactosaminyl-(n-acetylneuraminosyl)-d-galactosyl-d-glucosylceramide dianion [nucleus]. Transport of Gd1A, no gene assigned.